AGORA 1.03 Bifidobacterium bifidum S17: Arginine and proline metabolism
Organism: Bifidobacterium bifidum S17
11 reactions and 19 genes.

reaction | equation | compartment | EC | gene rule | PMID
N-acetylornithine carbamoyltransferase | N(2)-acetyl-L-ornithine + Carbamoyl phosphate -> N-Acetyl-L-citrulline + phosphate | cytosol | - | 883062.8.peg.1151 | -
Trans-aconitate methyltransferase | trans-Aconitate + S-Adenosyl-L-methionine -> E-3-carboxy-2-pentenedioate 6-methyl ester + S-Adenosyl-L-homocysteine | cytosol | 2.1.1.144 | 883062.8.peg.955 or 883062.8.peg.330 or 883062.8.peg.331 | -
acetylornithine transaminase | N(2)-acetyl-L-ornithine + 2-Oxoglutarate <-> 2-acetamido-5-oxopentanoate + L-glutamate(1-) | cytosol | 2.6.1.11 | 883062.8.peg.1152 | -
glutamate 5-kinase | ATP + L-glutamate(1-) -> ADP + L-Glutamate 5-phosphate | cytosol | 2.7.2.11 | 883062.8.peg.288 | -
Glutamate-5-semialdehyde dehydrogenase, reversible | L-Glutamate 5-phosphate + H+ + NADPH <-> L-Glutamate 5-semialdehyde + NADP+ + phosphate | cytosol | - | 883062.8.peg.1121 | -
ornithine transacetylase | N(2)-acetyl-L-ornithine + L-glutamate(1-) <-> N-acetyl-L-glutamate(2-) + Ornithine | cytosol | 2.3.1.35 | 883062.8.peg.1154 or 883062.8.peg.760 | -
acetylglutamate kinase | N-acetyl-L-glutamate(2-) + ATP -> N-acetyl-L-gamma-glutamyl phosphate(3-) + ADP | cytosol | 2.7.2.8 | 883062.8.peg.1153 | -
L-Erythro-4-Hydroxyglutamate:2-Oxoglutarate Aminotransferase | 2-Oxoglutarate + erythro-4-hydroxy-L-glutamate(1-) -> 4-hydroxy-2-oxoglutarate(2-) + L-glutamate(1-) | cytosol | 2.6.1.23 | 883062.8.peg.488 or 883062.8.peg.909 or 883062.8.peg.289 or 883062.8.peg.354 or 883062.8.peg.1688 or 883062.8.peg.1206 or 883062.8.peg.323 | -
methylthioadenosine nucleosidase | 5-Methylthioadenosine + H2O -> 5-Methylthio-D-ribose + Adenine | cytosol | 3.2.2.16, 3.2.2.9 | 883062.8.peg.1622 and 883062.8.peg.1622 | -
L-ProlineNADP+ 5-oxidoreductase | NADP+ + L-proline <-> 1-Pyrroline-5-carboxylate + 2 H+ + NADPH | cytosol | - | 883062.8.peg.1214 | -
L-ProlineNAD+ 5-Oxidoreductase | NAD+ + L-proline -> 1-Pyrroline-5-carboxylate + 2 H+ + NADH | cytosol | 1.5.1.2, 1.5.99.8 | 883062.8.peg.1214 | -

Genes: 883062.8.peg.1153, 883062.8.peg.1151, 883062.8.peg.955, 883062.8.peg.330, 883062.8.peg.331, 883062.8.peg.1152, 883062.8.peg.488, 883062.8.peg.909, 883062.8.peg.289, 883062.8.peg.354, 883062.8.peg.1688, 883062.8.peg.1206, 883062.8.peg.323, 883062.8.peg.1121, 883062.8.peg.288, 883062.8.peg.1622, 883062.8.peg.1154, 883062.8.peg.760, 883062.8.peg.1214